Pseudomonas_aeruginosa_PAO1_SEED_model (yw595/SEED): Folate Biosynthesis
Organism: Pseudomonas aeruginosa PAO1
19 reactions and 17 genes.

- Dihydroneopterin ⇌ Glycolaldehyde + 6-hydroxymethyl dihydropterin in the cytosol. 2-Amino-4-hydroxy-6-(D-erythro-1,2,3-trihydroxypropyl)-7,8- (EC 4.1.2.25), encoded by peg.583.
- ATP + 6-hydroxymethyl dihydropterin ⇌ AMP + 2-Amino-4-hydroxy-6-hydroxymethyl-7-8-dihydropteridinediphosphate in the cytosol. ATP:2-amino-4-hydroxy-6-hydroxymethyl-7,8-dihydropteridine (EC 2.7.6.3), encoded by (peg.4726) or (peg.584).
- ABEE + 2-Amino-4-hydroxy-6-hydroxymethyl-7-8-dihydropteridinediphosphate → PPi + Dihydropteroate in the cytosol. 2-Amino-4-hydroxy-6-hydroxymethyl-7,8-dihydropteridine- (EC 2.5.1.15), encoded by peg.4748.
- ABEE + 6-hydroxymethyl dihydropterin ⇌ H2O + Dihydropteroate in the cytosol. 2-Amino-4-hydroxy-6-hydroxymethyl-7,8-dihydropteridine:4- (EC 2.5.1.15), encoded by peg.4748.
- ATP + L-Glutamate + Dihydropteroate → ADP + Phosphate + H+ + Dihydrofolate in the cytosol. 7,8-dihydropteroate:L-glutamate ligase (ADP-forming) (EC 6.3.2.17), encoded by peg.3111.
- NADP + Tetrahydrofolate ⇌ NADPH + H+ + Dihydrofolate in the cytosol. 5,6,7,8-Tetrahydrofolate:NADP+ oxidoreductase (EC 1.5.1.3), encoded by (peg.3437) or (peg.351).
- NADP + Dihydrofolate ⇌ NADPH + H+ + Folate in the cytosol. Dihydrofolate:NADP+ oxidoreductase (EC 1.5.1.3), encoded by (peg.3437) or (peg.351).
- H2O + dGTP → PPi + dGMP in the cytosol. 2'-Deoxyguanosine 5'-triphosphate pyrophosphohydrolase (EC 3.6.1.19), encoded by peg.936.
- H2O + Glycine + 5-10-Methylenetetrahydrofolate ⇌ L-Serine + Tetrahydrofolate in the cytosol. 5,10-Methylenetetrahydrofolate:glycine hydroxymethyltransferase (EC 2.1.2.1), encoded by (peg.2444) or (peg.4602) or (peg.5412).
- ATP + L-Glutamate + Tetrahydrofolate → ADP + Phosphate + H+ + THF-L-glutamate in the cytosol. Tetrahydrofolate:L-glutamate gamma-ligase (ADP-forming) (EC 6.3.2.17), encoded by peg.3111.
- H2O + XTP → PPi + XMP in the cytosol. XTP pyrophosphohydrolase (EC 3.6.1.19), encoded by peg.936.
- NADP + 5-10-Methylenetetrahydrofolate ⇌ NADPH + 5-10-Methenyltetrahydrofolate in the cytosol. 5,10-methylenetetrahydrofolate:NADP+ oxidoreductase (EC 1.5.1.5), encoded by peg.1797.
- L-Glutamine + Chorismate ⇌ L-Glutamate + ADC in the cytosol. chorismate:L-glutamine aminotransferase (EC 2.6.1.85), encoded by (peg.1003) or (peg.1759) or (peg.650).
- ADC → Pyruvate + H+ + ABEE in the cytosol. 4-amino-4-deoxychorismate pyruvate-lyase (EC 4.1.3.38), encoded by peg.2964.
- H2O + dITP → PPi + dIMP in the cytosol. 2'-Deoxyinosine-5'-triphosphate pyrophosphohydrolase (EC 3.6.1.19), encoded by peg.936.
- H2O + UTP → PPi + UMP in the cytosol. Uridine triphosphate pyrophosphohydrolase (EC 3.6.1.8), encoded by peg.936.
- H2O + dUTP → PPi + dUMP in the cytosol. dUTP nucleotidohydrolase (EC 3.6.1.23), encoded by (peg.5318) or (peg.936).
- H2O + GTP → PPi + GMP in the cytosol. Guanosine 5'-triphosphate pyrophosphohydrolase (EC 3.6.1.8), encoded by peg.936.
- H2O + ITP → PPi + IMP in the cytosol. Inosine 5'-triphosphate pyrophosphohydrolase (EC 3.6.1.8), encoded by peg.936.

Genes: peg.4748, peg.2964, peg.583, peg.936, peg.2444, peg.4602, peg.5412, peg.1797, peg.3111, peg.4726, peg.584, peg.1003, peg.1759, peg.650, peg.5318, peg.3437, peg.351